Transport, Inner Membrane in an organism or community that the file does not name (part 2 of 2)
Subsystem of SRR9222212.asm1 (Gibbons-Lab/2021_microbiome_course_data), a genome-scale metabolic model of an organism or community that the file does not name. It holds 172 reactions and 107 genes.
The model file names no subsystems; reactions are grouped by the subsystem or pathway that their identifiers have in BiGG, VMH, KEGG or MetaCyc, so a group may be only a fragment of its pathway.

90. Phosphatidate transport via ABC system (n-C14:0, periplasm)
   ATP [cytosol] + H2O [cytosol] + 1,2-ditetradecanoyl-sn-glycerol 3-phosphate [cytosol] => ADP [cytosol] + H+ [cytosol] + 1,2-ditetradecanoyl-sn-glycerol 3-phosphate [periplasm] + Phosphate [cytosol]
   Genes: k141_114_2 or k141_188_45 or k141_241_13
   MetaNetX MNXR102305

91. Phosphatidate transport via ABC system (n-C14:1, periplasm)
   ATP [cytosol] + H2O [cytosol] + 1,2-ditetradec-7-enoyl-sn-glycerol 3-phosphate [cytosol] => ADP [cytosol] + H+ [cytosol] + 1,2-ditetradec-7-enoyl-sn-glycerol 3-phosphate [periplasm] + Phosphate [cytosol]
   Genes: k141_114_2 or k141_188_45 or k141_241_13
   MetaNetX MNXR102306

92. Phosphatidate transport via ABC system (n-C16:0, periplasm)
   ATP [cytosol] + H2O [cytosol] + 1,2-dihexadecanoyl-sn-glycerol 3-phosphate [cytosol] => ADP [cytosol] + H+ [cytosol] + 1,2-dihexadecanoyl-sn-glycerol 3-phosphate [periplasm] + Phosphate [cytosol]
   Genes: k141_114_2 or k141_188_45 or k141_241_13
   MetaNetX MNXR102307

93. Phosphatidate transport via ABC system (n-C16:1, periplasm)
   ATP [cytosol] + H2O [cytosol] + 1,2-dihexadec-9-enoyl-sn-glycerol 3-phosphate [cytosol] => ADP [cytosol] + H+ [cytosol] + 1,2-dihexadec-9-enoyl-sn-glycerol 3-phosphate [periplasm] + Phosphate [cytosol]
   Genes: k141_114_2 or k141_188_45 or k141_241_13
   MetaNetX MNXR102308

94. Phosphatidate transport via ABC system (n-C18:0, periplasm)
   ATP [cytosol] + H2O [cytosol] + 1,2-dioctadecanoyl-sn-glycerol 3-phosphate [cytosol] => ADP [cytosol] + H+ [cytosol] + 1,2-dioctadecanoyl-sn-glycerol 3-phosphate [periplasm] + Phosphate [cytosol]
   Genes: k141_114_2 or k141_188_45 or k141_241_13
   MetaNetX MNXR102309

95. Phosphatidate transport via ABC system (n-C18:1, periplasm)
   ATP [cytosol] + H2O [cytosol] + 1,2-dioctadec-11-enoyl-sn-glycerol 3-phosphate [cytosol] => ADP [cytosol] + H+ [cytosol] + 1,2-dioctadec-11-enoyl-sn-glycerol 3-phosphate [periplasm] + Phosphate [cytosol]
   Genes: k141_114_2 or k141_188_45 or k141_241_13
   MetaNetX MNXR102310

96. Phosphatidylethanolamine transport via ABC system (n-C12:0, periplasm)
   ATP [cytosol] + H2O [cytosol] + Phosphatidylethanolamine (didodecanoyl, n-C12:0) [cytosol] => ADP [cytosol] + H+ [cytosol] + Phosphatidylethanolamine (didodecanoyl, n-C12:0) [periplasm] + Phosphate [cytosol]
   Genes: k141_114_2 or k141_188_45 or k141_241_13
   MetaNetX MNXR102441

97. Phosphatidylethanolamine transport via ABC system (n-C14:1, periplasm)
   ATP [cytosol] + H2O [cytosol] + Phosphatidylethanolamine (ditetradec-7-enoyl, n-C14:1) [cytosol] => ADP [cytosol] + H+ [cytosol] + Phosphatidylethanolamine (ditetradec-7-enoyl, n-C14:1) [periplasm] + Phosphate [cytosol]
   Genes: k141_114_2 or k141_188_45 or k141_241_13
   MetaNetX MNXR102443

98. Phosphatidylethanolamine transport via ABC system (n-C16:1, periplasm)
   ATP [cytosol] + H2O [cytosol] + Phosphatidylethanolamine (dihexadec-9enoyl, n-C16:1) [cytosol] => ADP [cytosol] + H+ [cytosol] + Phosphatidylethanolamine (dihexadec-9enoyl, n-C16:1) [periplasm] + Phosphate [cytosol]
   Genes: k141_114_2 or k141_188_45 or k141_241_13
   MetaNetX MNXR102445

99. Phosphatidylglycerol transport via ABC system (n-C12:0, periplasm)
   ATP [cytosol] + H2O [cytosol] + Phosphatidylglycerol (didodecanoyl, n-C12:0) [cytosol] => ADP [cytosol] + H+ [cytosol] + Phosphatidylglycerol (didodecanoyl, n-C12:0) [periplasm] + Phosphate [cytosol]
   Genes: k141_114_2 or k141_188_45 or k141_241_13
   MetaNetX MNXR102516

100. Phosphatidylglycerol transport via ABC system (n-C14:0, periplasm)
   ATP [cytosol] + H2O [cytosol] + Phosphatidylglycerol (ditetradecanoyl, n-C14:0) [cytosol] => ADP [cytosol] + H+ [cytosol] + Phosphatidylglycerol (ditetradecanoyl, n-C14:0) [periplasm] + Phosphate [cytosol]
   Genes: k141_114_2 or k141_188_45 or k141_241_13
   MetaNetX MNXR102517

101. Phosphatidylglycerol transport via ABC system (n-C14:1, periplasm)
   ATP [cytosol] + H2O [cytosol] + Phosphatidylglycerol (ditetradec-7-enoyl, n-C14:1) [cytosol] => ADP [cytosol] + H+ [cytosol] + Phosphatidylglycerol (ditetradec-7-enoyl, n-C14:1) [periplasm] + Phosphate [cytosol]
   Genes: k141_114_2 or k141_188_45 or k141_241_13
   MetaNetX MNXR102518

102. Phosphatidylglycerol transport via ABC system (n-C16:0, periplasm)
   ATP [cytosol] + H2O [cytosol] + Phosphatidylglycerol (dihexadecanoyl, n-C16:0) [cytosol] => ADP [cytosol] + H+ [cytosol] + Phosphatidylglycerol (dihexadecanoyl, n-C16:0) [periplasm] + Phosphate [cytosol]
   Genes: k141_114_2 or k141_188_45 or k141_241_13
   MetaNetX MNXR102519

103. Phosphatidylglycerol transport via ABC system (n-C16:1, periplasm)
   ATP [cytosol] + H2O [cytosol] + Phosphatidylglycerol (dihexadec-9-enoyl, n-C16:1) [cytosol] => ADP [cytosol] + H+ [cytosol] + Phosphatidylglycerol (dihexadec-9-enoyl, n-C16:1) [periplasm] + Phosphate [cytosol]
   Genes: k141_114_2 or k141_188_45 or k141_241_13
   MetaNetX MNXR102520

104. Phosphatidylglycerol transport via ABC system (n-C18:0, periplasm)
   ATP [cytosol] + H2O [cytosol] + Phosphatidylglycerol (dioctadecanoyl, n-C18:0) [cytosol] => ADP [cytosol] + H+ [cytosol] + Phosphatidylglycerol (dioctadecanoyl, n-C18:0) [periplasm] + Phosphate [cytosol]
   Genes: k141_114_2 or k141_188_45 or k141_241_13
   MetaNetX MNXR102521

105. Phosphatidylglycerol transport via ABC system (n-C18:1, periplasm)
   ATP [cytosol] + H2O [cytosol] + Phosphatidylglycerol (dioctadec-11-enoyl, n-C18:1) [cytosol] => ADP [cytosol] + H+ [cytosol] + Phosphatidylglycerol (dioctadec-11-enoyl, n-C18:1) [periplasm] + Phosphate [cytosol]
   Genes: k141_114_2 or k141_188_45 or k141_241_13
   MetaNetX MNXR102524

106. Phosphatidylglycerophosphate transport via ABC system (n-C12:0, periplasm)
   ATP [cytosol] + H2O [cytosol] + Phosphatidylglycerophosphate (didodecanoyl, n-C12:0) [cytosol] => ADP [cytosol] + H+ [cytosol] + Phosphatidylglycerophosphate (didodecanoyl, n-C12:0) [periplasm] + Phosphate [cytosol]
   Genes: k141_114_2 or k141_188_45 or k141_241_13
   MetaNetX MNXR102550

107. Phosphatidylglycerophosphate transport via ABC system (n-C14:0, periplasm)
   ATP [cytosol] + H2O [cytosol] + Phosphatidylglycerophosphate (ditetradecanoyl, n-C14:0) [cytosol] => ADP [cytosol] + H+ [cytosol] + Phosphatidylglycerophosphate (ditetradecanoyl, n-C14:0) [periplasm] + Phosphate [cytosol]
   Genes: k141_114_2 or k141_188_45 or k141_241_13
   MetaNetX MNXR102551

108. Phosphatidylglycerophosphate transport via ABC system (n-C14:1, periplasm)
   ATP [cytosol] + H2O [cytosol] + Phosphatidylglycerophosphate (ditetradec-7-enoyl, n-C14:1) [cytosol] => ADP [cytosol] + H+ [cytosol] + Phosphatidylglycerophosphate (ditetradec-7-enoyl, n-C14:1) [periplasm] + Phosphate [cytosol]
   Genes: k141_114_2 or k141_188_45 or k141_241_13
   MetaNetX MNXR102552

109. Phosphatidylglycerophosphate transport via ABC system (n-C16:0, periplasm)
   ATP [cytosol] + H2O [cytosol] + Phosphatidylglycerophosphate (dihexadecanoyl, n-C16:0) [cytosol] => ADP [cytosol] + H+ [cytosol] + Phosphatidylglycerophosphate (dihexadecanoyl, n-C16:0) [periplasm] + Phosphate [cytosol]
   Genes: k141_114_2 or k141_188_45 or k141_241_13
   MetaNetX MNXR102553

110. Phosphatidylglycerophosphate transport via ABC system (n-C16:1, periplasm)
   ATP [cytosol] + H2O [cytosol] + Phosphatidylglycerophosphate (dihexadec-9-enoyl, n-C16:1) [cytosol] => ADP [cytosol] + H+ [cytosol] + Phosphatidylglycerophosphate (dihexadec-9-enoyl, n-C16:1) [periplasm] + Phosphate [cytosol]
   Genes: k141_114_2 or k141_188_45 or k141_241_13
   MetaNetX MNXR102554

111. Phosphatidylglycerophosphate transport via ABC system (n-C18:0, periplasm)
   ATP [cytosol] + H2O [cytosol] + Phosphatidylglycerophosphate (dioctadecanoyl, n-C18:0) [cytosol] => ADP [cytosol] + H+ [cytosol] + Phosphatidylglycerophosphate (dioctadecanoyl, n-C18:0) [periplasm] + Phosphate [cytosol]
   Genes: k141_114_2 or k141_188_45 or k141_241_13
   MetaNetX MNXR102555

112. Phosphatidylglycerophosphate transport via ABC system (n-C18:1, periplasm)
   ATP [cytosol] + H2O [cytosol] + Phosphatidylglycerophosphate (dioctadec-11-enoyl, n-C18:1) [cytosol] => ADP [cytosol] + H+ [cytosol] + Phosphatidylglycerophosphate (dioctadec-11-enoyl, n-C18:1) [periplasm] + Phosphate [cytosol]
   Genes: k141_114_2 or k141_188_45 or k141_241_13
   MetaNetX MNXR102558

113. Phosphate transport in via three Na+ symporter (periplasm)
   3 Sodium [periplasm] + Phosphate [periplasm] => 3 Sodium [cytosol] + Phosphate [cytosol]
   Genes: k141_221_20
   MetaNetX MNXR102874

114. Inorganic diphosphatase (one proton translocation) (periplasm), EC 3.6.1.1
   H2O [cytosol] + Diphosphate [cytosol] => H+ [periplasm] + 2 Phosphate [cytosol]
   Genes: k141_158_1
   Rhea 24576, 24577; KEGG R00004; MetaNetX MNXR100808

115. Propanol transport in via proton symport (periplasm)
   H+ [periplasm] + 1-Propanol [periplasm] => H+ [cytosol] + 1-Propanol [cytosol]
   MetaNetX MNXR103124

116. L-proline transport via ABC system (periplasm)
   ATP [cytosol] + H2O [cytosol] + L-Proline [periplasm] => ADP [cytosol] + H+ [cytosol] + Phosphate [cytosol] + L-Proline [cytosol]
   Genes: k141_174_12 or k141_188_29 or k141_208_23 or k141_208_55 or (k141_238_18 and k141_238_19) or (k141_188_18 and k141_188_19 and k141_188_20 and k141_257_36)
   Rhea 29815, 29816; MetaNetX MNXR103210

117. Putrescine transport via ABC system (periplasm), EC 3.6.3.31
   ATP [cytosol] + H2O [cytosol] + Putrescine [periplasm] => ADP [cytosol] + H+ [cytosol] + Phosphate [cytosol] + Putrescine [cytosol]
   Genes: k141_179_3 or k141_194_25 or (k141_149_52 and k141_179_4 and k141_194_23) or (k141_187_49 and k141_194_24 and k141_194_25) or (k141_194_23 and k141_194_24 and k141_194_25) or (k141_149_52 and k141_179_4 and k141_194_22 and k141_194_23) or (k141_149_52 and k141_194_22 and k141_194_23 and k141_194_24) or (k141_194_22 and k141_194_23 and k141_194_24 and k141_194_25)
   Rhea 29995, 29996; MetaNetX MNXR103338

118. P methyltoluene passive diffusion
   P-methyltoluene [periplasm] => P-methyltoluene [cytosol]
   MetaNetX MNXR103388

119. R 3 Hydroxy acid transport diffusion C101   periplasm
   3 Hydroxy 4Z decenic acid [periplasm] <=> 3 Hydroxy 4Z decenic acid [cytosol]

120. R 3 Hydroxy acid transport diffusion C140   periplasm
   3 Hydroxytetradecanoic acid [periplasm] <=> 3 Hydroxytetradecanoic acid [cytosol]

121. R 3 Hydroxy acid transport diffusion C80   periplasm
   3 hydroxyoctanoic acid [periplasm] <=> 3 hydroxyoctanoic acid [cytosol]

122. D-ribose transport via ABC system (periplasm), EC 3.6.3.17
   ATP [cytosol] + H2O [cytosol] + D-Ribose [periplasm] => ADP [cytosol] + H+ [cytosol] + Phosphate [cytosol] + D-Ribose [cytosol]
   Genes: k141_103_4 or k141_59_8 or (k141_103_4 and k141_211_15) or (k141_148_14 and k141_59_9) or (k141_59_8 and k141_59_9)
   Rhea 29903, 29904; MetaNetX MNXR104034

123. Salmochelin S4 transport via ABC system periplasm
   ATP [cytosol] + H2O [cytosol] + Salmochelin-S4 [cytosol] => ADP [cytosol] + H+ [cytosol] + Phosphate [cytosol] + Salmochelin-S4 [periplasm]
   Genes: k141_114_2 or k141_188_45
   MetaNetX MNXR104260

124. Sulfite transport via ABC system (periplasm)
   ATP [cytosol] + H2O [cytosol] + Sulfite [periplasm] => ADP [cytosol] + H+ [cytosol] + Phosphate [cytosol] + Sulfite [cytosol]
   Genes: k141_149_52 or k141_188_19
   MetaNetX MNXR104458

125. Sucrose transport via PEP:Pyr  (periplasm)
   Phosphoenolpyruvate [cytosol] + Sucrose [periplasm] => Pyruvate [cytosol] + Sucrose 6-phosphate [cytosol]
   Genes: k141_188_55
   MetaNetX MNXR104643

126. D Tartrate facilitated transport periplasm
   D-tartrate [periplasm] <=> D-tartrate [cytosol]
   Genes: k141_187_19
   Rhea 35199, 35200; MetaNetX MNXR104722

127. L-threonine transport via ABC system (periplasm)
   ATP [cytosol] + H2O [cytosol] + L-Threonine [periplasm] => ADP [cytosol] + H+ [cytosol] + Phosphate [cytosol] + L-Threonine [cytosol]
   Genes: k141_188_17 and k141_188_18 and k141_188_19 and k141_257_33
   MetaNetX MNXR104849

128. Trinitrotoluene transport via diffusion  periplasm to cytosol  irreversible
   2 4 6 Trinitrotoluene [periplasm] => 2 4 6 Trinitrotoluene [cytosol]

129. Toluene transport via diffusion
   Toluene [periplasm] => Toluene [cytosol]
   MetaNetX MNXR104917

130. Trehalose transport via PEP:Pyr PTS (periplasm), EC 2.7.1.69
   Phosphoenolpyruvate [cytosol] + Trehalose [periplasm] => Pyruvate [cytosol] + Alpha,alpha'-Trehalose 6-phosphate [cytosol]
   Genes: k141_188_55
   MetaNetX MNXR104931

131. Tetracycline transport
   H+ [periplasm] + Tetracycline [periplasm] => H+ [cytosol] + Tetracycline [cytosol]

132. Uracil transport in via proton symport (periplasm)
   H+ [periplasm] + Uracil [periplasm] => H+ [cytosol] + Uracil [cytosol]
   Genes: k141_223_12
   Rhea 29239, 29240; MetaNetX MNXR105148

133. Urea transport via facilitate diffusion (periplasm)
   Urea [periplasm] <=> Urea [cytosol]
   Rhea 32799, 32800; MetaNetX MNXR105156

134. L-valine transport via ABC system (periplasm)
   ATP [cytosol] + H2O [cytosol] + L-Valine [periplasm] => ADP [cytosol] + H+ [cytosol] + Phosphate [cytosol] + L-Valine [cytosol]
   Genes: (k141_238_18 and k141_238_19) or (k141_188_17 and k141_188_18 and k141_188_19 and k141_257_33) or (k141_188_17 and k141_188_20 and k141_257_34 and k141_257_35)
   Rhea 29803, 29804; MetaNetX MNXR105187

135. Xanthine transport in via proton symport (periplasm)
   H+ [periplasm] + Xanthine [periplasm] => H+ [cytosol] + Xanthine [cytosol]
   Genes: k141_223_12
   Rhea 29663, 29664; MetaNetX MNXR105227

136. Xanthine reversible transport (periplasm)
   Xanthine [periplasm] <=> Xanthine [cytosol]
   MetaNetX MNXR105226

137. D-xylose transport via ABC system (periplasm)
   ATP [cytosol] + H2O [cytosol] + D-Xylose [periplasm] => ADP [cytosol] + H+ [cytosol] + Phosphate [cytosol] + D-Xylose [cytosol]
   Genes: k141_59_8 and k141_59_9
   Rhea 29899, 29900; MetaNetX MNXR105268

138. D-xylose transport in via proton symport (periplasm)
   H+ [periplasm] + D-Xylose [periplasm] => H+ [cytosol] + D-Xylose [cytosol]
   Genes: k141_50_82
   Rhea 28959, 28960; MetaNetX MNXR105271

139. Autoinducer-2 ABC transporter
   ATP [cytosol] + H2O [cytosol] + (2R,4S)-2-methyl-2,3,3,4-tetrahydroxytetrahydrofuran [periplasm] => ADP [cytosol] + H+ [cytosol] + (2R,4S)-2-methyl-2,3,3,4-tetrahydroxytetrahydrofuran [cytosol] + Phosphate [cytosol]
   Genes: k141_59_9

140. Quorum signal AI-2 exporter
   (2R,4S)-2-methyl-2,3,3,4-tetrahydroxytetrahydrofuran [cytosol] => (2R,4S)-2-methyl-2,3,3,4-tetrahydroxytetrahydrofuran [periplasm]
   Genes: k141_174_24

141. Arsenate reversible transport via symport (periplasm)
   Arsenate [periplasm] + H+ [periplasm] => Arsenate [cytosol] + H+ [cytosol]
   Genes: k141_191_15
   MetaNetX MNXR96074

142. Arsenate transporter via sodium antiport (periplasm)
   Arsenate [cytosol] + Sodium [periplasm] => Arsenate [periplasm] + Sodium [cytosol]
   MetaNetX MNXR96075

143. Cadmium (Cd+2) transport out via proton antiport (periplasm)
   Cadmium [cytosol] + H+ [periplasm] + Potassium [periplasm] => Cadmium [periplasm] + H+ [cytosol] + Potassium [cytosol]
   Genes: k141_93_2
   MetaNetX MNXR96498

144. Ammonium transport out via K+ antiport (periplasm)
   Potassium [cytosol] + Ammonium [periplasm] => Potassium [periplasm] + Ammonium [cytosol]
   Genes: k141_50_95
   MetaNetX MNXR101952

145. Cobalt transport out via proton antiporter (periplasm)
   Co2+ [cytosol] + H+ [periplasm] + Potassium [periplasm] => Co2+ [periplasm] + H+ [cytosol] + Potassium [cytosol]
   Genes: k141_93_2
   MetaNetX MNXR96822

146. Iron(II) transport out via antiport (periplasm)
   Fe2+ [cytosol] + H+ [periplasm] + Potassium [periplasm] => Fe2+ [periplasm] + H+ [cytosol] + Potassium [cytosol]
   Genes: k141_93_2
   MetaNetX MNXR99507

147. Iron (II) transport via ABC system (GTP) (periplasm)
   Fe2+ [periplasm] + GTP [cytosol] + H2O [cytosol] => Fe2+ [cytosol] + GDP [cytosol] + H+ [cytosol] + Phosphate [cytosol]
   Genes: k141_253_5 or k141_55_147
   MetaNetX MNXR99502

148. H+/K+ gastric/non-gastric P-ATPase and ABC ATPase (periplasm), EC 3.6.3.10, 3.6.3.12
   ATP [cytosol] + H2O [cytosol] + Potassium [periplasm] => ADP [cytosol] + H+ [periplasm] + Potassium [cytosol] + Phosphate [cytosol]
   Genes: k141_121_20 and k141_121_21 and k141_121_22
   Rhea 16777, 16778; MetaNetX MNXR100657

149. Nickel transport out via antiport (periplasm)
   H+ [periplasm] + Potassium [periplasm] + Nickel [cytosol] => H+ [cytosol] + Potassium [cytosol] + Nickel [periplasm]
   Genes: k141_93_2
   MetaNetX MNXR101957

150. Zinc transport out via antiport (periplasm)
   H+ [periplasm] + Potassium [periplasm] + Zinc [cytosol] => H+ [cytosol] + Potassium [cytosol] + Zinc [periplasm]
   Genes: k141_93_2
   MetaNetX MNXR105279

151. Choline transport via ABC system (periplasm)
   ATP [cytosol] + Choline [periplasm] + H2O [cytosol] => ADP [cytosol] + Choline [cytosol] + H+ [cytosol] + Phosphate [cytosol]
   Genes: k141_188_27 or k141_196_18 or k141_208_55
   Rhea 38715, 38716; MetaNetX MNXR96691

152. Choline transport via proton antiport (periplasm)
   Choline [cytosol] + H+ [periplasm] => Choline [periplasm] + H+ [cytosol]

153. D-carnitine transport via ABC system (periplasm)
   ATP [cytosol] + D-Carnitine [periplasm] + H2O [cytosol] => ADP [cytosol] + D-Carnitine [cytosol] + H+ [cytosol] + Phosphate [cytosol]
   Genes: k141_174_12 or k141_188_29
   MetaNetX MNXR96902

154. L-carnitine/D-carnitine antiporter (periplasm)
   D-Carnitine [cytosol] + L-Carnitine [periplasm] => D-Carnitine [periplasm] + L-Carnitine [cytosol]
   MetaNetX MNXR96909

155. Chromate transport via ABC system (periplasm)
   ATP [cytosol] + Chromate [periplasm] + H2O [cytosol] => ADP [cytosol] + Chromate [cytosol] + H+ [cytosol] + Phosphate [cytosol]
   Genes: k141_149_52 or k141_188_19
   MetaNetX MNXR96912

156. Chromate transport out via proton antiport (cytoplasm to periplasm)
   Chromate [cytosol] + H+ [periplasm] => Chromate [periplasm] + H+ [cytosol]
   MetaNetX MNXR96913

157. L-cysteine export via ABC system (cytoplasm to periplasm), EC 3.6.3.21
   ATP [cytosol] + L-Cysteine [cytosol] + H2O [cytosol] => ADP [cytosol] + L-Cysteine [periplasm] + H+ [cytosol] + Phosphate [cytosol]
   Genes: k141_114_2 or (k141_114_2 and k141_148_16) or (k141_148_16 and k141_176_7) or (k141_176_7 and k141_93_48)
   Rhea 29783, 29784; MetaNetX MNXR97026

158. L-cysteine uptake via ABC system (periplasm), EC 3.6.3.21
   ATP [cytosol] + L-Cysteine [periplasm] + H2O [cytosol] => ADP [cytosol] + L-Cysteine [cytosol] + H+ [cytosol] + Phosphate [cytosol]
   Genes: (k141_223_17 and k141_55_21) or (k141_238_18 and k141_55_21)
   Rhea 29783, 29784; MetaNetX MNXR97025

159. D-arabinose transport via ABC system (periplasm)
   D Arabinose [periplasm] + ATP [cytosol] + H2O [cytosol] => ADP [cytosol] + D Arabinose [cytosol] + H+ [cytosol] + Phosphate [cytosol]
   Genes: k141_187_10 and k141_187_9
   MetaNetX MNXR95934

160. D-arabinose transport via proton antiport (periplasm)
   D Arabinose [cytosol] + H+ [periplasm] => D Arabinose [periplasm] + H+ [cytosol]
   MetaNetX MNXR97149

161. Glycine betaine transport via ABC system (periplasm)
   ATP [cytosol] + Glycine betaine [periplasm] + H2O [cytosol] => ADP [cytosol] + Glycine betaine [cytosol] + H+ [cytosol] + Phosphate [cytosol]
   Genes: k141_188_27 or k141_188_29 or k141_196_18 or k141_208_55 or k141_76_18
   Rhea 32783, 32784; MetaNetX MNXR100314

162. Glycine betaine transport via proton antiport (periplasm)
   Glycine betaine [cytosol] + H+ [periplasm] => Glycine betaine [periplasm] + H+ [cytosol]

163. Glutathione export via ABC system (cytoplasm to periplasm)
   ATP [cytosol] + Reduced glutathione [cytosol] + H2O [cytosol] => ADP [cytosol] + Reduced glutathione [periplasm] + H+ [cytosol] + Phosphate [cytosol]
   Genes: k141_114_2 or k141_241_13 or (k141_114_2 and k141_148_16) or (k141_148_16 and k141_176_7) or (k141_176_7 and k141_93_48)
   Rhea 29787, 29788; MetaNetX MNXR100447

164. Reduced glutathione via ABC system (periplasm)
   ATP [cytosol] + Reduced glutathione [periplasm] + H2O [cytosol] => ADP [cytosol] + Reduced glutathione [cytosol] + H+ [cytosol] + Phosphate [cytosol]
   Genes: (k141_160_15 and k141_173_5 and k141_173_8 and k141_90_5) or (k141_160_15 and k141_173_8 and k141_88_6 and k141_90_5) or (k141_173_4 and k141_173_8 and k141_88_6 and k141_90_5)
   Rhea 29787, 29788; MetaNetX MNXR100448

165. Melibiose transport in via symport (periplasm)
   H+ [periplasm] + Melibiose [periplasm] => H+ [cytosol] + Melibiose [cytosol]
   Genes: k141_147_34 or k141_149_77 or k141_237_11
   MetaNetX MNXR138587

166. Melibiose transport in via antiport (periplasm)
   H+ [periplasm] + Melibiose [cytosol] => H+ [cytosol] + Melibiose [periplasm]
   MetaNetX MNXR138588

167. Manganese transport in via permease (no H+)
   Manganese [cytosol] => Manganese [periplasm]
   Genes: k141_248_12

168. Manganese (Mn+2) transport in via proton symport (periplasm)
   H+ [periplasm] + Manganese [periplasm] => H+ [cytosol] + Manganese [cytosol]
   Genes: k141_149_2
   Rhea 29007, 29008; MetaNetX MNXR101681

169. Protoheme transport via ABC system  periplasm to cytosol
   ATP [cytosol] + H2O [cytosol] + Protoheme [periplasm] => ADP [cytosol] + H+ [cytosol] + Protoheme [cytosol] + Phosphate [cytosol]
   Genes: k141_149_2 and k141_207_22

170. Protoheme transport via ABC system (periplasm), EC 3.6.3.41
   ATP [cytosol] + H2O [cytosol] + Protoheme [cytosol] => ADP [cytosol] + H+ [cytosol] + Protoheme [periplasm] + Phosphate [cytosol]
   Rhea 19261, 19262; MetaNetX MNXR102624

171. Spermidine transport via ABC system (periplasm), EC 3.6.3.31
   ATP [cytosol] + H2O [cytosol] + Spermidine [periplasm] => ADP [cytosol] + H+ [cytosol] + Phosphate [cytosol] + Spermidine [cytosol]
   Genes: k141_179_3 or k141_194_25 or (k141_187_49 and k141_194_24 and k141_194_25) or (k141_194_22 and k141_194_23 and k141_194_24 and k141_194_25)
   Rhea 29999, 30000; MetaNetX MNXR104494

172. Spermidine transport out via proton antiport (periplasm)
   H+ [periplasm] + Spermidine [cytosol] => H+ [cytosol] + Spermidine [periplasm]
   Rhea 28735, 28736; MetaNetX MNXR104497